L-aspartate degradation II (aerobic) in an organism or community that the file does not name
Subsystem of Cecum.out.p_ctg.gfa.seq.fa.len.linear.fa.bin.684 (ParkinsonLab/ChickenGIT_modeling), a genome-scale metabolic model of an organism or community that the file does not name. It holds 3 reactions and 1 gene.

- ATP + NH3 + L-Glutamate → Phosphate + H+ + ADP + L-Glutamine in the cytosol. L-Glutamate:ammonia ligase (ADP-forming) (EC 6.3.1.2), encoded by sequence_2_76442_75318. KEGG R00253; MetaNetX MNXR100024.
- ATP + NH3 + Undecaprenyl-diphospho-N-acetylmuramoyl-(N-acetylglucosamine)-L-alanyl-D-glutamyl-L-lysyl-D-alanyl-D-alanine → Phosphate + H+ + ADP + Undecaprenyl-diphospho-N-acetylmuramoyl-(N-acetylglucosamine)-L-alanyl-D-glutaminyl-L-lysyl-D-alanyl-D-alanine in the cytosol. glutamine synthetase, putative (EC 6.3.1.2), encoded by sequence_2_76442_75318.
- ATP + NH3 + Undecaprenyl-diphospho-N-acetylmuramoyl--N-acetylglucosamine-L-ala-D-glu-meso-2-6-diaminopimeloyl-D-ala-D-ala → Phosphate + H+ + ADP + Undecaprenyl-diphospho-N-acetylmuramoyl-(N-acetylglucosamine)-L-alanyl-D-glutaminyl-meso-2,6-diaminopimeloyl-D-alanyl-D-alanine in the cytosol. glutamine synthetase, putative (EC 6.3.1.2), encoded by sequence_2_76442_75318.